S44_minglc_871_04-11-2021 (andreas-wagner-uzh/community-assembly-2022): Pantothenate and CoA biosynthesis
Organism: an organism or community that the file does not name
7 reactions.
The model file names no subsystems; reactions are grouped by the subsystem or pathway that their identifiers have in BiGG, VMH, KEGG or MetaCyc, so a group may be only a fragment of its pathway.

reaction | equation | compartment | EC | gene rule | PMID
R04230: (R)-4'-Phosphopantothenate:L-cysteine ligase | ATP + L-Cysteine + 4-phosphopantothenate → PPi + AMP + (R)-4'-Phosphopantothenoyl-L-cysteine | cytosol | - | - | -
R00006: 2-Acetolactate pyruvate-lyase (carboxylating) | 2 Pyruvate → CO2 + ALCTT | cytosol | - | - | -
R03051: 2,3-Dihydroxy-3-methylbutanoate:NADP+ oxidoreductase (isomerizing) | NADPH + H+ + ALCTT → NADP + 2,3-Dihydroxy-isovalerate | cytosol | - | - | -
R01209: 2,3-Dihydroxy-3-methylbutanoate hydro-lyase | 2,3-Dihydroxy-isovalerate → H2O + 3mob | cytosol | - | - | -
R03036: Dephospho-CoA nucleotidohydrolase | H2O + dpcoa ⇌ AMP + pan4p | cytosol | - | - | -
R02471: rxn01789 | NAD + pant-R ⇌ NADH + H+ + (R)-4-Dehydropantoate | cytosol | - | - | -
R03198: (R)-4-dehydropantoate:NAD+ 4-oxidoreductase | H2O + NAD + (R)-4-Dehydropantoate ⇌ NADH + H+ + (R)-3,3-Dimethylmalate | cytosol | - | - | -